Glycerophospholipid metabolism in Lacticaseibacillus paracasei subsp. paracasei Lpp227
Subsystem of Lactobacillus paracasei subsp. paracasei Lpp227 (Tjmoutinho/Lactobacillus), a genome-scale metabolic model of Lacticaseibacillus paracasei subsp. paracasei Lpp227. It holds 10 reactions and 11 genes.
The model file names no subsystems; reactions are grouped by the subsystem or pathway that their identifiers have in BiGG, VMH, KEGG or MetaCyc, so a group may be only a fragment of its pathway.

- H2O + Glycerophosphocholine → H+ + Glycerol-3-phosphate + Choline in the cytosol. sn-Glycero-3-phosphocholine glycerophosphohydrolase (EC 3.1.4.2, 3.1.4.46), encoded by 1256214_._3_._peg_._1195 or 1256214_._3_._peg_._1530 or 1256214_._3_._peg_._625.
- NADP + Glycerol-3-phosphate ⇌ NADPH + H+ + Glycerone-phosphate in the cytosol. sn-Glycerol-3-phosphate:NADP+ 2-oxidoreductase (EC 1.1.1.94), encoded by 1256214_._3_._peg_._2224 or 1256214_._3_._peg_._2224.
- NAD + Glycerol-3-phosphate ⇌ NADH + H+ + Glycerone-phosphate in the cytosol. sn-Glycerol-3-phosphate:NAD+ 2-oxidoreductase (EC 1.1.1.8, 1.1.1.94), encoded by 1256214_._3_._peg_._2224 or 1256214_._3_._peg_._2224.
- Glycerone-phosphate + Acyl-CoA ⇌ CoA + Acylglycerone phosphate in the cytosol. Acyl-CoA:glycerone-phosphate O-acyltransferase (EC 2.3.1.42), encoded by 1256214_._3_._peg_._178.
- FAD + H+ + Glycerol-3-phosphate ⇌ Glycerone-phosphate + FADH2 in the cytosol. sn-Glycerol-3-phosphate:(acceptor) 2-oxidoreductase (EC 1.1.5.3, 1.1.99.5), encoded by 1256214_._3_._peg_._982.
- CTP + Glycerol-3-phosphate → PPi + CDPglycerol in the cytosol. CTP:sn-glycerol-3-phosphate cytidylyltransferase (EC 2.7.7.39), no gene assigned.
- ATP + Choline ⇌ ADP + H+ + Phosphocholine in the cytosol. ATP:choline phosphotransferase (EC 2.7.1.32), encoded by 1256214_._3_._peg_._1765 or 1256214_._3_._peg_._1766 or 1256214_._3_._peg_._1767.
- CTP + Phosphoethanolamine ⇌ PPi + CDPethanolamine in the cytosol. CTP:ethanolamine-phosphate cytidylyltransferase (EC 2.7.7.14), encoded by 1256214_._3_._peg_._1928.
- H2O + Glycerophosphoethanolamine → H+ + Glycerol-3-phosphate + Aminoethanol in the cytosol. sn-Glycero-3-phosphoethanolamine glycerophosphohydrolase (EC 3.1.4.2, 3.1.4.46), encoded by 1256214_._3_._peg_._1195 or 1256214_._3_._peg_._1530 or 1256214_._3_._peg_._625.
- Aminoethanol → NH3 + Acetaldehyde in the cytosol. ethanolamine ammonia-lyase (acetaldehyde-forming) (EC 4.3.1.7), encoded by 1256214_._3_._peg_._2309.

Genes: 1256214_._3_._peg_._2309, 1256214_._3_._peg_._2224, 1256214_._3_._peg_._1195, 1256214_._3_._peg_._1530, 1256214_._3_._peg_._625, 1256214_._3_._peg_._1928, 1256214_._3_._peg_._1765, 1256214_._3_._peg_._1766, 1256214_._3_._peg_._1767, 1256214_._3_._peg_._178, 1256214_._3_._peg_._982